One subsystem of UO_31 (SysBioChalmers/EnzymeConstrained_humanModels), a genome-scale metabolic model of Homo sapiens: 131 reactions and 6 genes.

1. HMR_2780, EC 2.3.1.7
   CoA + O-acetylcarnitine <-> acetyl-CoA + L-carnitine  (endoplasmic reticulum)
   Genes: CRAT
   Evidence: PMID 14598172, 2351134, 6361812, 8132483

2. HMR_2778
   L-carnitine [cytosol] + O-acetylcarnitine [endoplasmic reticulum] <-> L-carnitine [endoplasmic reticulum] + O-acetylcarnitine [cytosol]
   Genes: SLC22A5
   Evidence: PMID 14598172, 18406340, 6361812, 8132483, 1735445, 1988962, 2351134, 2355017, 7892212

3. HMR_2783
   L-carnitine [cytosol] + malonyl-carnitin [endoplasmic reticulum] <-> L-carnitine [endoplasmic reticulum] + malonyl-carnitin [cytosol]
   Genes: SLC25A20 or SLC25A29
   Evidence: PMID 14598172, 18406340, 6361812, 8132483, 1735445, 1988962, 2351134, 2355017, 7892212

4. HMR_2785, EC 2.3.1.7
   CoA + malonyl-carnitin <-> L-carnitine + malonyl-CoA  (endoplasmic reticulum)
   Genes: CRAT
   Evidence: PMID 1735445, 1988962, 2355017, 6361812, 7892212

5. HMR_2787
   dodecanoylcarnitine [endoplasmic reticulum] + L-carnitine [cytosol] <-> dodecanoylcarnitine [cytosol] + L-carnitine [endoplasmic reticulum]
   Genes: SLC22A5

6. HMR_2788, EC 2.3.1.7
   CoA + dodecanoylcarnitine <-> lauroyl-CoA + L-carnitine  (endoplasmic reticulum)
   Genes: CRAT

7. HMR_2789
   L-carnitine [cytosol] + tridecanoylcarnitine [endoplasmic reticulum] <-> L-carnitine [endoplasmic reticulum] + tridecanoylcarnitine [cytosol]
   Genes: SLC22A5

8. HMR_2790, EC 2.3.1.7
   CoA + tridecanoylcarnitine <-> L-carnitine + tridecanoyl-CoA  (endoplasmic reticulum)
   Genes: CRAT

9. HMR_2791
   L-carnitine [cytosol] + tetradecanoylcarnitine [endoplasmic reticulum] <-> L-carnitine [endoplasmic reticulum] + tetradecanoylcarnitine [cytosol]
   Genes: SLC22A5

10. HMR_2792, EC 2.3.1.7
   CoA + tetradecanoylcarnitine <-> L-carnitine + myristoyl-CoA  (endoplasmic reticulum)
   Genes: CRAT

11. HMR_2793
   L-carnitine [cytosol] + tetradecenoylcarnitine(5) [endoplasmic reticulum] <-> L-carnitine [endoplasmic reticulum] + tetradecenoylcarnitine(5) [cytosol]
   Genes: SLC22A5

12. HMR_2794, EC 2.3.1.7
   (9E)-tetradecenoyl-CoA + L-carnitine <-> CoA + tetradecenoylcarnitine(5)  (endoplasmic reticulum)
   Genes: CRAT

13. HMR_2795
   L-carnitine [cytosol] + tetradecenoylcarnitine(7) [endoplasmic reticulum] <-> L-carnitine [endoplasmic reticulum] + tetradecenoylcarnitine(7) [cytosol]
   Genes: SLC22A5

14. HMR_2796, EC 2.3.1.7
   (7Z)-tetradecenoyl-CoA + L-carnitine <-> CoA + tetradecenoylcarnitine(7)  (endoplasmic reticulum)
   Genes: CRAT

15. HMR_2797
   L-carnitine [cytosol] + tetradecenoylcarnitine(9) [endoplasmic reticulum] <-> L-carnitine [endoplasmic reticulum] + tetradecenoylcarnitine(9) [cytosol]
   Genes: SLC22A5

16. HMR_2798, EC 2.3.1.7
   5-tetradecenoyl-CoA + L-carnitine <-> CoA + tetradecenoylcarnitine(9)  (endoplasmic reticulum)
   Genes: CRAT

17. HMR_2799
   L-carnitine [cytosol] + pentadecanoylcarnitine [endoplasmic reticulum] <-> L-carnitine [endoplasmic reticulum] + pentadecanoylcarnitine [cytosol]
   Genes: SLC22A5

18. HMR_2800, EC 2.3.1.7
   CoA + pentadecanoylcarnitine <-> L-carnitine + pentadecanoyl-CoA  (endoplasmic reticulum)
   Genes: CRAT

19. HMR_2801
   L-carnitine [cytosol] + L-palmitoylcarnitine [endoplasmic reticulum] <-> L-carnitine [endoplasmic reticulum] + L-palmitoylcarnitine [cytosol]
   Genes: SLC22A5
   Evidence: PMID 14598172, 18406340, 6361812, 8132483, 1735445, 1988962, 2351134, 2355017, 7892212, 9399886

20. HMR_2803, EC 2.3.1.7
   CoA + L-palmitoylcarnitine <-> L-carnitine + palmitoyl-CoA  (endoplasmic reticulum)
   Genes: CRAT
   Evidence: PMID 1735445, 1988962, 2355017, 6361812, 7892212, 7711730

21. HMR_2805
   hexadecenoylcarnitine(9) [endoplasmic reticulum] + L-carnitine [cytosol] <-> hexadecenoylcarnitine(9) [cytosol] + L-carnitine [endoplasmic reticulum]
   Genes: SLC22A5

22. HMR_2806, EC 2.3.1.7
   7-hexadecenoyl-CoA + L-carnitine <-> CoA + hexadecenoylcarnitine(9)  (endoplasmic reticulum)
   Genes: CRAT

23. HMR_2807
   L-carnitine [cytosol] + palmitoleoyl-carnitine [endoplasmic reticulum] <-> L-carnitine [endoplasmic reticulum] + palmitoleoyl-carnitine [cytosol]
   Genes: SLC22A5
   Evidence: PMID 14598172, 18406340, 6361812, 8132483, 1735445, 1988962, 2351134, 2355017, 7892212

24. HMR_2809, EC 2.3.1.7
   CoA + palmitoleoyl-carnitine <-> L-carnitine + palmitoleoyl-CoA  (endoplasmic reticulum)
   Genes: CRAT
   Evidence: PMID 1735445, 1988962, 2355017, 6361812, 7892212

25. HMR_2811
   heptadecanoylcarnitine [endoplasmic reticulum] + L-carnitine [cytosol] <-> heptadecanoylcarnitine [cytosol] + L-carnitine [endoplasmic reticulum]
   Genes: SLC22A5

26. HMR_2812, EC 2.3.1.7
   CoA + heptadecanoylcarnitine <-> heptadecanoyl-CoA + L-carnitine  (endoplasmic reticulum)
   Genes: CRAT

27. HMR_2813
   heptadecenoylcarnitine(7) [endoplasmic reticulum] + L-carnitine [cytosol] <-> heptadecenoylcarnitine(7) [cytosol] + L-carnitine [endoplasmic reticulum]
   Genes: SLC22A5

28. HMR_2814, EC 2.3.1.7
   (10Z)-heptadecenoyl-CoA + L-carnitine <-> CoA + heptadecenoylcarnitine(7)  (endoplasmic reticulum)
   Genes: CRAT

29. HMR_2815
   heptadecenoylcarnitine(8) [endoplasmic reticulum] + L-carnitine [cytosol] <-> heptadecenoylcarnitine(8) [cytosol] + L-carnitine [endoplasmic reticulum]
   Genes: SLC22A5

30. HMR_2816, EC 2.3.1.7
   9-heptadecenoyl-CoA + L-carnitine <-> CoA + heptadecenoylcarnitine(8)  (endoplasmic reticulum)
   Genes: CRAT

31. HMR 2817
   L-carnitine [cytosol] + stearoylcarnitine [endoplasmic reticulum] <-> L-carnitine [endoplasmic reticulum] + stearoylcarnitine [cytosol]
   Genes: SLC22A5

32. Carnitine O-Acetyltransferase, EC 2.3.1.7
   CoA + stearoylcarnitine <-> L-carnitine + stearoyl-CoA  (endoplasmic reticulum)
   Genes: CRAT

33. HMR 2821
   L-carnitine [cytosol] + octadecenoylcarnitine(5) [endoplasmic reticulum] <-> L-carnitine [endoplasmic reticulum] + octadecenoylcarnitine(5) [cytosol]
   Genes: SLC22A5

34. HMR_2822, EC 2.3.1.7
   (13Z)-octadecenoyl-CoA + L-carnitine <-> CoA + octadecenoylcarnitine(5)  (endoplasmic reticulum)
   Genes: CRAT

35. HMR_2823
   L-carnitine [cytosol] + octadecenoylcarnitine(7) [endoplasmic reticulum] <-> L-carnitine [endoplasmic reticulum] + octadecenoylcarnitine(7) [cytosol]
   Genes: SLC22A5

36. HMR_2824, EC 2.3.1.7
   CoA + octadecenoylcarnitine(7) <-> cis-vaccenoyl-CoA + L-carnitine  (endoplasmic reticulum)
   Genes: CRAT

37. HMR_2825
   L-carnitine [endoplasmic reticulum] + L-oleoylcarnitine [cytosol] -> L-carnitine [cytosol] + L-oleoylcarnitine [endoplasmic reticulum]
   Genes: SLC22A5
   Evidence: PMID 14598172, 18406340, 6361812, 8132483, 1735445, 1988962, 2351134, 2355017, 7892212

38. HMR_2831
   L-carnitine [cytosol] + octadecenoylcarnitine(11) [endoplasmic reticulum] <-> L-carnitine [endoplasmic reticulum] + octadecenoylcarnitine(11) [cytosol]
   Genes: SLC22A5

39. Carnitine O-Acetyltransferase, EC 2.3.1.7
   CoA + L-oleoylcarnitine <-> L-carnitine + oleoyl-CoA  (endoplasmic reticulum)
   Genes: CRAT
   Evidence: PMID 1735445, 1988962, 2355017, 6361812, 7892212

40. HMR_2829
   (9E)-octadecenoylcarnitine [cytosol] + L-carnitine [endoplasmic reticulum] -> (9E)-octadecenoylcarnitine [endoplasmic reticulum] + L-carnitine [cytosol]
   Genes: SLC22A5

41. HMR_2830, EC 2.3.1.7
   (9E)-octadecenoylcarnitine + CoA -> (9E)-octadecenoyl-CoA + L-carnitine  (endoplasmic reticulum)
   Genes: CRAT

42. HMR_2832, EC 2.3.1.7
   (7Z)-octadecenoyl-CoA + L-carnitine <-> CoA + octadecenoylcarnitine(11)  (endoplasmic reticulum)
   Genes: CRAT

43. HMR_2833
   (6Z,9Z)-octadecadienoylcarnitine [cytosol] + L-carnitine [endoplasmic reticulum] -> (6Z,9Z)-octadecadienoylcarnitine [endoplasmic reticulum] + L-carnitine [cytosol]
   Genes: SLC22A5

44. HMR_2834, EC 2.3.1.7
   (6Z,9Z)-octadecadienoylcarnitine + CoA -> (6Z,9Z)-octadecadienoyl-CoA + L-carnitine  (endoplasmic reticulum)
   Genes: CRAT

45. HMR_2835
   L-carnitine [cytosol] + nonadecanoylcarnitine [endoplasmic reticulum] <-> L-carnitine [endoplasmic reticulum] + nonadecanoylcarnitine [cytosol]
   Genes: SLC22A5

46. HMR_2836, EC 2.3.1.7
   CoA + nonadecanoylcarnitine <-> L-carnitine + nonadecanoyl-CoA  (endoplasmic reticulum)
   Genes: CRAT

47. HMR_2837
   eicosanoylcarnitine [endoplasmic reticulum] + L-carnitine [cytosol] <-> eicosanoylcarnitine [cytosol] + L-carnitine [endoplasmic reticulum]
   Genes: SLC22A5

48. HMR_2838, EC 2.3.1.7
   CoA + eicosanoylcarnitine <-> eicosanoyl-CoA + L-carnitine  (endoplasmic reticulum)
   Genes: CRAT

49. HMR_2839
   eicosenoylcarnitine(9) [endoplasmic reticulum] + L-carnitine [cytosol] <-> eicosenoylcarnitine(9) [cytosol] + L-carnitine [endoplasmic reticulum]
   Genes: SLC22A5

50. HMR_2840, EC 2.3.1.7
   (11Z)-eicosenoyl-CoA + L-carnitine <-> CoA + eicosenoylcarnitine(9)  (endoplasmic reticulum)
   Genes: CRAT

51. HMR_2841
   eicosenoylcarnitine(11) [endoplasmic reticulum] + L-carnitine [cytosol] <-> eicosenoylcarnitine(11) [cytosol] + L-carnitine [endoplasmic reticulum]
   Genes: SLC22A5

52. HMR_2842, EC 2.3.1.7
   9-eicosenoyl-CoA + L-carnitine <-> CoA + eicosenoylcarnitine(11)  (endoplasmic reticulum)
   Genes: CRAT

53. HMR_2843
   eicosenoylcarnitine(7) [endoplasmic reticulum] + L-carnitine [cytosol] <-> eicosenoylcarnitine(7) [cytosol] + L-carnitine [endoplasmic reticulum]
   Genes: SLC22A5

54. HMR_2844, EC 2.3.1.7
   (13Z)-eicosenoyl-CoA + L-carnitine <-> CoA + eicosenoylcarnitine(7)  (endoplasmic reticulum)
   Genes: CRAT

55. HMR_2845
   (8Z,11Z)-eicosadienoylcarnitine [cytosol] + L-carnitine [endoplasmic reticulum] <-> (8Z,11Z)-eicosadienoylcarnitine [endoplasmic reticulum] + L-carnitine [cytosol]
   Genes: SLC22A5

56. HMR_2846, EC 2.3.1.7
   (8Z,11Z)-eicosadienoyl-CoA + L-carnitine <-> (8Z,11Z)-eicosadienoylcarnitine + CoA  (endoplasmic reticulum)
   Genes: CRAT

57. HMR_2847
   (5Z,8Z,11Z)-eicosatrienoylcarnitine [cytosol] + L-carnitine [endoplasmic reticulum] <-> (5Z,8Z,11Z)-eicosatrienoylcarnitine [endoplasmic reticulum] + L-carnitine [cytosol]
   Genes: SLC22A5

58. HMR_2848, EC 2.3.1.7
   (5Z,8Z,11Z)-eicosatrienoyl-CoA + L-carnitine <-> (5Z,8Z,11Z)-eicosatrienoylcarnitine + CoA  (endoplasmic reticulum)
   Genes: CRAT

59. HMR_2849
   heneicosanoylcarnitine [endoplasmic reticulum] + L-carnitine [cytosol] <-> heneicosanoylcarnitine [cytosol] + L-carnitine [endoplasmic reticulum]
   Genes: SLC22A5

60. HMR_2850, EC 2.3.1.7
   CoA + heneicosanoylcarnitine <-> heneicosanoyl-CoA + L-carnitine  (endoplasmic reticulum)
   Genes: CRAT

61. HMR 2851
   docosanoylcarnitine [endoplasmic reticulum] + L-carnitine [cytosol] <-> docosanoylcarnitine [cytosol] + L-carnitine [endoplasmic reticulum]
   Genes: SLC22A5

62. Carnitine O-Acetyltransferase, EC 2.3.1.7
   CoA + docosanoylcarnitine <-> docosanoyl-CoA + L-carnitine  (endoplasmic reticulum)
   Genes: CRAT

63. HMR_2853
   docosenoylcarnitine [endoplasmic reticulum] + L-carnitine [cytosol] <-> docosenoylcarnitine [cytosol] + L-carnitine [endoplasmic reticulum]
   Genes: SLC22A5

64. HMR_2854, EC 2.3.1.7
   (13Z)-docosenoyl-CoA + L-carnitine <-> CoA + docosenoylcarnitine  (endoplasmic reticulum)
   Genes: CRAT

65. HMR_2855
   docosenoylcarnitine(11) [endoplasmic reticulum] + L-carnitine [cytosol] <-> docosenoylcarnitine(11) [cytosol] + L-carnitine [endoplasmic reticulum]
   Genes: SLC22A5

66. HMR_2856, EC 2.3.1.7
   (11Z)-docosenoyl-CoA + L-carnitine <-> CoA + docosenoylcarnitine(11)  (endoplasmic reticulum)
   Genes: CRAT

67. HMR 2857
   L-carnitine [cytosol] + octadecatrienoylcarnitine [endoplasmic reticulum] <-> L-carnitine [endoplasmic reticulum] + octadecatrienoylcarnitine [cytosol]
   Genes: SLC22A5

68. Carnitine O-Acetyltransferase, EC 2.3.1.7
   CoA + octadecatrienoylcarnitine <-> L-carnitine + linolenoyl-CoA  (endoplasmic reticulum)
   Genes: CRAT

69. HMR 2861
   (6Z,9Z,12Z,15Z)-octadecatetraenoylcarnitine [cytosol] + L-carnitine [endoplasmic reticulum] <-> (6Z,9Z,12Z,15Z)-octadecatetraenoylcarnitine [endoplasmic reticulum] + L-carnitine [cytosol]
   Genes: SLC22A5

70. Carnitine O-Acetyltransferase, EC 2.3.1.7
   (6Z,9Z,12Z,15Z)-octadecatetraenoyl-CoA + L-carnitine <-> (6Z,9Z,12Z,15Z)-octadecatetraenoylcarnitine + CoA  (endoplasmic reticulum)
   Genes: CRAT

71. HMR_2863
   (8Z,11Z,14Z,17Z)-eicosatetraenoylcarnitine [cytosol] + L-carnitine [endoplasmic reticulum] <-> (8Z,11Z,14Z,17Z)-eicosatetraenoylcarnitine [endoplasmic reticulum] + L-carnitine [cytosol]
   Genes: SLC22A5

72. HMR_2864, EC 2.3.1.7
   (8Z,11Z,14Z,17Z)-eicosatetraenoyl-CoA + L-carnitine <-> (8Z,11Z,14Z,17Z)-eicosatetraenoylcarnitine + CoA  (endoplasmic reticulum)
   Genes: CRAT

73. HMR 2865
   (5Z,8Z,11Z,14Z,17Z)-eicosapentaenoylcarnitine [cytosol] + L-carnitine [endoplasmic reticulum] <-> (5Z,8Z,11Z,14Z,17Z)-eicosapentaenoylcarnitine [endoplasmic reticulum] + L-carnitine [cytosol]
   Genes: SLC22A5

74. Carnitine O-Acetyltransferase, EC 2.3.1.7
   (5Z,8Z,11Z,14Z,17Z)-eicosapentaenoyl-CoA + L-carnitine <-> (5Z,8Z,11Z,14Z,17Z)-eicosapentaenoylcarnitine + CoA  (endoplasmic reticulum)
   Genes: CRAT

75. HMR_2867
   (7Z,10Z,13Z,16Z,19Z)-docosapentaenoylcarnitine [cytosol] + L-carnitine [endoplasmic reticulum] <-> (7Z,10Z,13Z,16Z,19Z)-docosapentaenoylcarnitine [endoplasmic reticulum] + L-carnitine [cytosol]
   Genes: SLC22A5

76. HMR_2868, EC 2.3.1.7
   (7Z,10Z,13Z,16Z,19Z)-docosapentaenoyl-CoA + L-carnitine <-> (7Z,10Z,13Z,16Z,19Z)-docosapentaenoylcarnitine + CoA  (endoplasmic reticulum)
   Genes: CRAT

77. HMR_2869
   docosahexaenoylcarnitine [endoplasmic reticulum] + L-carnitine [cytosol] <-> docosahexaenoylcarnitine [cytosol] + L-carnitine [endoplasmic reticulum]
   Genes: SLC22A5

78. HMR_2870, EC 2.3.1.7
   (4Z,7Z,10Z,13Z,16Z,19Z)-docosahexaenoyl-CoA + L-carnitine <-> CoA + docosahexaenoylcarnitine  (endoplasmic reticulum)
   Genes: CRAT

79. HMR_2871
   (11Z,14Z,17Z)-eicosatrienoylcarnitine [cytosol] + L-carnitine [endoplasmic reticulum] <-> (11Z,14Z,17Z)-eicosatrienoylcarnitine [endoplasmic reticulum] + L-carnitine [cytosol]
   Genes: SLC22A5

80. HMR_2872, EC 2.3.1.7
   (11Z,14Z,17Z)-eicosatrienoyl-CoA + L-carnitine <-> (11Z,14Z,17Z)-eicosatrienoylcarnitine + CoA  (endoplasmic reticulum)
   Genes: CRAT

81. HMR_2873
   13,16,19-docosatrienoylcarnitine [cytosol] + L-carnitine [endoplasmic reticulum] <-> 13,16,19-docosatrienoylcarnitine [endoplasmic reticulum] + L-carnitine [cytosol]
   Genes: SLC22A5

82. HMR_2874, EC 2.3.1.7
   13,16,19-docosatrienoyl-CoA + L-carnitine <-> 13,16,19-docosatrienoylcarnitine + CoA  (endoplasmic reticulum)
   Genes: CRAT

83. HMR_2875
   10,13,16,19-docosatetraenoylcarnitine [cytosol] + L-carnitine [endoplasmic reticulum] <-> 10,13,16,19-docosatetraenoylcarnitine [endoplasmic reticulum] + L-carnitine [cytosol]
   Genes: SLC22A5

84. HMR_2876, EC 2.3.1.7
   10,13,16,19-docosatetraenoyl-CoA + L-carnitine <-> 10,13,16,19-docosatetraenoylcarnitine + CoA  (endoplasmic reticulum)
   Genes: CRAT

85. HMR_2878
   12,15,18,21-tetracosatetraenoylcarnitine [cytosol] + L-carnitine [endoplasmic reticulum] <-> 12,15,18,21-tetracosatetraenoylcarnitine [endoplasmic reticulum] + L-carnitine [cytosol]
   Genes: SLC22A5

86. HMR_2879, EC 2.3.1.7
   12,15,18,21-tetracosatetraenoyl-CoA + L-carnitine <-> 12,15,18,21-tetracosatetraenoylcarnitine + CoA  (endoplasmic reticulum)
   Genes: CRAT

87. HMR_2880
   L-carnitine [cytosol] + linoleic-carnitine [endoplasmic reticulum] <-> L-carnitine [endoplasmic reticulum] + linoleic-carnitine [cytosol]
   Genes: SLC22A5

88. HMR_2882, EC 2.3.1.7
   CoA + linoleic-carnitine <-> L-carnitine + linoleoyl-CoA  (endoplasmic reticulum)
   Genes: CRAT

89. HMR 2884
   gamma-linolenoylcarnitine [endoplasmic reticulum] + L-carnitine [cytosol] <-> gamma-linolenoylcarnitine [cytosol] + L-carnitine [endoplasmic reticulum]
   Genes: SLC22A5

90. Carnitine O-Acetyltransferase, EC 2.3.1.7
   CoA + gamma-linolenoylcarnitine <-> gamma-linolenoyl-CoA + L-carnitine  (endoplasmic reticulum)
   Genes: CRAT

91. HMR 2888
   eicosatrienoylcarnitine [endoplasmic reticulum] + L-carnitine [cytosol] <-> eicosatrienoylcarnitine [cytosol] + L-carnitine [endoplasmic reticulum]
   Genes: SLC22A5

92. Carnitine O-Acetyltransferase, EC 2.3.1.7
   CoA + eicosatrienoylcarnitine <-> dihomo-gamma-linolenoyl-CoA + L-carnitine  (endoplasmic reticulum)
   Genes: CRAT

93. HMR_2892
   arachidonyl-carnitine [endoplasmic reticulum] + L-carnitine [cytosol] <-> arachidonyl-carnitine [cytosol] + L-carnitine [endoplasmic reticulum]
   Genes: SLC22A5

94. HMR_2894, EC 2.3.1.7
   arachidonyl-carnitine + CoA <-> arachidonyl-CoA + L-carnitine  (endoplasmic reticulum)
   Genes: CRAT

95. HMR_2896
   L-carnitine [cytosol] + ocosatetraenoylcarnitine [endoplasmic reticulum] <-> L-carnitine [endoplasmic reticulum] + ocosatetraenoylcarnitine [cytosol]
   Genes: SLC22A5

96. HMR_2897, EC 2.3.1.7
   (7Z,10Z,13Z,16Z)-docosatetraenoyl-CoA + L-carnitine <-> CoA + ocosatetraenoylcarnitine  (endoplasmic reticulum)
   Genes: CRAT

97. HMR_2898
   (4Z,7Z,10Z,13Z,16Z)-docosapentaenoylcarnitine [cytosol] + L-carnitine [endoplasmic reticulum] <-> (4Z,7Z,10Z,13Z,16Z)-docosapentaenoylcarnitine [endoplasmic reticulum] + L-carnitine [cytosol]
   Genes: SLC22A5

98. HMR_2899, EC 2.3.1.7
   (4Z,7Z,10Z,13Z,16Z)-docosapentaenoyl-CoA + L-carnitine <-> (4Z,7Z,10Z,13Z,16Z)-docosapentaenoylcarnitine + CoA  (endoplasmic reticulum)
   Genes: CRAT

99. HMR_2900
   eicosadienoylcarnitine [endoplasmic reticulum] + L-carnitine [cytosol] <-> eicosadienoylcarnitine [cytosol] + L-carnitine [endoplasmic reticulum]
   Genes: SLC22A5

100. HMR_2901, EC 2.3.1.7
   (11Z,14Z)-eicosadienoyl-CoA + L-carnitine <-> CoA + eicosadienoylcarnitine  (endoplasmic reticulum)
   Genes: CRAT

101. HMR_2902
   (13Z,16Z)-docosadienoylcarnitine [cytosol] + L-carnitine [endoplasmic reticulum] <-> (13Z,16Z)-docosadienoylcarnitine [endoplasmic reticulum] + L-carnitine [cytosol]
   Genes: SLC22A5

102. HMR_2903, EC 2.3.1.7
   (13Z,16Z)-docosadienoyl-CoA + L-carnitine <-> (13Z,16Z)-docosadienoylcarnitine + CoA + H+  (endoplasmic reticulum)
   Genes: CRAT

103. HMR_2904
   10,13,16-docosatrienoylcarnitine [cytosol] + L-carnitine [endoplasmic reticulum] <-> 10,13,16-docosatrienoylcarnitine [endoplasmic reticulum] + L-carnitine [cytosol]
   Genes: SLC22A5

104. HMR_2905, EC 2.3.1.7
   10,13,16-docosatrienoyl-CoA + L-carnitine <-> 10,13,16-docosatrienoylcarnitine + CoA  (endoplasmic reticulum)
   Genes: CRAT

105. HMR_2906, EC 2.3.1.21
   CoA + tricosanoylcarnitine <-> L-carnitine + tricosanoyl-CoA  (cytosol)
   Genes: CPT1A or CPT1B

106. HMR_2907
   L-carnitine [cytosol] + tricosanoylcarnitine [endoplasmic reticulum] <-> L-carnitine [endoplasmic reticulum] + tricosanoylcarnitine [cytosol]
   Genes: SLC22A5

107. HMR_2908, EC 2.3.1.7
   CoA + tricosanoylcarnitine <-> L-carnitine + tricosanoyl-CoA  (endoplasmic reticulum)
   Genes: CRAT

108. HMR_2910
   L-carnitine [cytosol] + tetracosanoylcarnitine [endoplasmic reticulum] <-> L-carnitine [endoplasmic reticulum] + tetracosanoylcarnitine [cytosol]
   Genes: SLC22A5

109. HMR_2911, EC 2.3.1.7
   CoA + tetracosanoylcarnitine <-> L-carnitine + tetracosanoyl-CoA  (endoplasmic reticulum)
   Genes: CRAT

110. HMR_2913
   (15Z)-tetracosenoylcarnitine [cytosol] + L-carnitine [endoplasmic reticulum] <-> (15Z)-tetracosenoylcarnitine [endoplasmic reticulum] + L-carnitine [cytosol]
   Genes: SLC22A5

111. HMR_2914, EC 2.3.1.7
   (15Z)-tetracosenoyl-CoA + L-carnitine <-> (15Z)-tetracosenoylcarnitine + CoA  (endoplasmic reticulum)
   Genes: CRAT

112. HMR_2909, EC 2.3.1.21
   CoA + tetracosanoylcarnitine <-> L-carnitine + tetracosanoyl-CoA  (cytosol)
   Genes: CPT1A or CPT1B

113. HMR_2912, EC 2.3.1.21
   (15Z)-tetracosenoyl-CoA + L-carnitine <-> (15Z)-tetracosenoylcarnitine + CoA  (cytosol)
   Genes: CPT1A or CPT1B

114. HMR_2915, EC 2.3.1.21
   CoA + hexacosanoylcarnitine <-> hexacosanoyl-CoA + L-carnitine  (cytosol)
   Genes: CPT1A or CPT1B

115. HMR_2916
   hexacosanoylcarnitine [endoplasmic reticulum] + L-carnitine [cytosol] <-> hexacosanoylcarnitine [cytosol] + L-carnitine [endoplasmic reticulum]
   Genes: SLC22A5

116. HMR_2917, EC 2.3.1.7
   CoA + hexacosanoylcarnitine <-> hexacosanoyl-CoA + L-carnitine  (endoplasmic reticulum)
   Genes: CRAT

117. HMR_2919
   hexacosenoylcarnitine [endoplasmic reticulum] + L-carnitine [cytosol] <-> hexacosenoylcarnitine [cytosol] + L-carnitine [endoplasmic reticulum]
   Genes: SLC22A5

118. HMR_2918, EC 2.3.1.21
   CoA + hexacosenoylcarnitine <-> hexacosenoyl-CoA + L-carnitine  (cytosol)
   Genes: CPT1A or CPT1B

119. HMR_2921, EC 2.3.1.21
   (9Z,12Z,15Z,18Z,21Z)-tetracosapentaenoyl-CoA + L-carnitine <-> (9Z,12Z,15Z,18Z,21Z)-tetracosapentaenoylcarnitine + CoA  (cytosol)
   Genes: CPT1A or CPT1B

120. HMR_2922
   (9Z,12Z,15Z,18Z,21Z)-tetracosapentaenoylcarnitine [cytosol] + L-carnitine [endoplasmic reticulum] <-> (9Z,12Z,15Z,18Z,21Z)-tetracosapentaenoylcarnitine [endoplasmic reticulum] + L-carnitine [cytosol]
   Genes: SLC22A5

121. HMR_2923, EC 2.3.1.7
   (9Z,12Z,15Z,18Z,21Z)-tetracosapentaenoyl-CoA + L-carnitine <-> (9Z,12Z,15Z,18Z,21Z)-tetracosapentaenoylcarnitine + CoA  (endoplasmic reticulum)
   Genes: CRAT

122. HMR_2924, EC 2.3.1.21
   (9Z,12Z,15Z,18Z)-tetracosatetraenoyl-CoA + L-carnitine <-> (9Z,12Z,15Z,18Z)-tetracosatetraenoylcarnitine + CoA  (cytosol)
   Genes: CPT1A or CPT1B

123. HMR_2925
   (9Z,12Z,15Z,18Z)-tetracosatetraenoylcarnitine [cytosol] + L-carnitine [endoplasmic reticulum] <-> (9Z,12Z,15Z,18Z)-tetracosatetraenoylcarnitine [endoplasmic reticulum] + L-carnitine [cytosol]
   Genes: SLC22A5

124. HMR_2926, EC 2.3.1.7
   (9Z,12Z,15Z,18Z)-tetracosatetraenoyl-CoA + L-carnitine <-> (9Z,12Z,15Z,18Z)-tetracosatetraenoylcarnitine + CoA  (endoplasmic reticulum)
   Genes: CRAT

125. HMR_2927, EC 2.3.1.21
   (6Z,9Z,12Z,15Z,18Z)-tetracosapentaenoyl-CoA + L-carnitine <-> (6Z,9Z,12Z,15Z,18Z)-tetracosapentaenoylcarnitine + CoA  (cytosol)
   Genes: CPT1A or CPT1B

126. HMR_2928
   (6Z,9Z,12Z,15Z,18Z)-tetracosapentaenoylcarnitine [cytosol] + L-carnitine [endoplasmic reticulum] <-> (6Z,9Z,12Z,15Z,18Z)-tetracosapentaenoylcarnitine [endoplasmic reticulum] + L-carnitine [cytosol]
   Genes: SLC22A5

127. HMR_2929, EC 2.3.1.7
   (6Z,9Z,12Z,15Z,18Z)-tetracosapentaenoyl-CoA + L-carnitine <-> (6Z,9Z,12Z,15Z,18Z)-tetracosapentaenoylcarnitine + CoA  (endoplasmic reticulum)
   Genes: CRAT

128. HMR_2930, EC 2.3.1.21
   (6Z,9Z,12Z,15Z,18Z,21Z)-tetracosahexaenoyl-CoA + L-carnitine <-> (6Z,9Z,12Z,15Z,18Z,21Z)-tetracosahexaenoylcarnitine + CoA  (cytosol)
   Genes: CPT1A or CPT1B

129. HMR_2931
   (6Z,9Z,12Z,15Z,18Z,21Z)-tetracosahexaenoylcarnitine [cytosol] + L-carnitine [endoplasmic reticulum] <-> (6Z,9Z,12Z,15Z,18Z,21Z)-tetracosahexaenoylcarnitine [endoplasmic reticulum] + L-carnitine [cytosol]
   Genes: SLC22A5

130. HMR_2932, EC 2.3.1.7
   (6Z,9Z,12Z,15Z,18Z,21Z)-tetracosahexaenoyl-CoA + L-carnitine <-> (6Z,9Z,12Z,15Z,18Z,21Z)-tetracosahexaenoylcarnitine + CoA  (endoplasmic reticulum)
   Genes: CRAT

131. HMR_2920, EC 2.3.1.7
   CoA + hexacosenoylcarnitine <-> hexacosenoyl-CoA + L-carnitine  (endoplasmic reticulum)
   Genes: CRAT

Subsystem: Carnitine shuttle (endoplasmic reticular)